AGORA2 Cutibacterium acnes HL036PA2: Miscellaneous
Organism: Cutibacterium acnes HL036PA2
13 reactions and 20 genes.

reaction | equation | compartment | EC | gene rule | PMID
AMDH: Amide hydrolase | Amide + H2O <-> R total + Ammonium | cytosol | - | WP_002517003.1 | -
CSDPGS: cyclic 2,3-diphosphoglycerate synthase | 2,3-bisphosphonato-D-glycerate(5-) + ATP + H+ <-> ADP + Cyclic 2,3-bisphospho-D-glycerate + phosphate | cytosol | - | HMPREF9605_RS09005 or WP_002518734.1 | -
GLYALDPP: D-Glyceraldehyde 3-phosphate phosphatase | L-arginine + Glyceraldehyde 3-phosphate <-> H+ + L-N2-(2-Carboxyethyl)arginine + phosphate | cytosol | - | WP_002516796.1 or HMPREF9605_RS03570 | -
H2CO3D: Carboxylic Acid Dissociation | CO2 + H2O <-> H+ + Bicarbonate | cytosol | 4.2.1.1 | WP_002519738.1 or WP_002529909.1 | -
HMR_9492: Peptidylproline Cis-Trans-Isomerase | Peptidylproline-(Omega=0) <-> Peptidylproline-(Omega=180) | cytosol | 5.2.1.8 | WP_002524421.1 | -
OHNADOR: alcohol:NAD+ oxidoreductase | 2-Hydroxymethylnaphthalene + NAD+ <-> 2-Naphthaldehyde + H+ + NADH | cytosol | - | HMPREF9605_RS08115 or HMPREF9605_RS07460 or WP_002529727.1 or HMPREF9605_RS02815 or HMPREF9605_RS10575 or WP_002515577.1 | -
OHOR: alcohol:NAD+ oxidoreductase | 1-Hydroxymethylnaphthalene + NAD+ <-> 1-Naphthaldehyde + H+ + NADH | cytosol | - | WP_002529727.1 or HMPREF9605_RS02815 or HMPREF9605_RS10575 or WP_002515577.1 or HMPREF9605_RS08115 or HMPREF9605_RS07460 | -
PDT: NAD+:peptide-diphthamide N-(ADP-D-ribosyl)transferase | NAD+ + Peptide diphthamide <-> H+ + Nicotinamide + Peptide N-(ADP-D-ribosyl)diphthamide | cytosol | - | WP_002516498.1 or HMPREF9605_RS04220 | -
POHNADOR: primary_alcohol:NAD+ oxidoreductase | Primary alcohol + NAD+ <-> Aldehyde + H+ + NADH | cytosol | - | HMPREF9605_RS08115 or HMPREF9605_RS07460 or WP_002529727.1 or HMPREF9605_RS02815 or HMPREF9605_RS10575 or WP_002515577.1 | -
PPH: [Acetyl-CoA carboxylase] phosphate phosphohydrolase | [Acetyl-CoA carboxylase] phosphate + H2O <-> [Acetyl-CoA carboxylase] + H+ + phosphate | cytosol | - | WP_002514537.1 | -
PRDX: Peroxidase (Multiple Substrates) | Hydrogen peroxide + methanol -> formaldehyde + 2 H2O | cytosol | 1.11.1.21, 1.11.1.6, 1.11.1.7 | WP_002515777.1 or HMPREF9605_RS10215 | -
SOHOR: Secondary_alcohol:NAD+ oxidoreductase | Secondary alcohol + NAD+ <-> H+ + Ketone + NADH | cytosol | - | HMPREF9605_RS08115 or HMPREF9605_RS07460 or WP_002529727.1 or HMPREF9605_RS02815 or HMPREF9605_RS10575 or WP_002515577.1 | -
UACPT: S-Adenosyl-L-methionine:tRNA-uridine 3-(3-amino-3-carboxypropyl)transferase | tRNA-Uridine + S-Adenosyl-L-methionine <-> 5-Methylthioadenosine + 5 H+ + tRNA 3-(3-amino-3-carboxypropyl)-uridine | cytosol | - | HMPREF9605_RS01235 | -